filtered-Reactions.tbl (DriesClose/Validation-PaRMMoSaHN): purine ribonucleosides degradation
Organism: an organism or community that the file does not name
14 reactions and 4 genes.

- Phosphate + Adenosine <-> Ribose 1-phosphate + Adenine in the cytosol. Adenosine:phosphate alpha-D-ribosyltransferase (EC 2.4.2.1), encoded by BPNJPA_00385.
- Phosphate + Deoxyadenosine <-> Adenine + deoxyribose-1-phosphate in the cytosol. Deoxyadenosine:orthophosphate ribosyltransferase (EC 2.4.2.1), encoded by BPNJPA_00385.
- Phosphate + Deoxyguanosine <-> Guanine + deoxyribose-1-phosphate in the cytosol. Deoxyguanosine:orthophosphate ribosyltransferase (EC 2.4.2.2, 2.4.2.4), encoded by BPNJPA_00385 or BPNJPA_00405.
- Phosphate + Guanosine <-> Ribose 1-phosphate + Guanine in the cytosol. guanosine:phosphate alpha-D-ribosyltransferase (EC 2.4.2.1), encoded by BPNJPA_00385.
- Ribose 1-phosphate <-> ribose-5-phosphate in the cytosol. D-Ribose 1,5-phosphomutase (EC 5.4.2.7, 2.7.5.6), encoded by BPNJPA_00425 or BPNJPA_01295.
- Phosphate + Inosine <-> Ribose 1-phosphate + HYXN in the cytosol. inosine:phosphate alpha-D-ribosyltransferase (EC 2.4.2.1), encoded by BPNJPA_00385.
- Phosphate + Deoxyinosine <-> HYXN + deoxyribose-1-phosphate in the cytosol. Deoxyinosine:orthophosphate ribosyltransferase (EC 2.4.2.2, 2.4.2.4), encoded by BPNJPA_00385 or BPNJPA_00405.
- Phosphate + Deoxyuridine <-> Uracil + deoxyribose-1-phosphate in the cytosol. deoxyuridine:orthophosphate 2-deoxy-D-ribosyltransferase (EC 2.4.2.2, 2.4.2.4), encoded by BPNJPA_00385 or BPNJPA_00405.
- deoxyribose-1-phosphate <-> deoxyribose-5-phosphate in the cytosol. 2-Deoxy-D-ribose 1-phosphate 1,5-phosphomutase (EC 5.4.2.7, 2.7.5.6), encoded by BPNJPA_00425.
- Phosphate + Nebularine <-> Ribose 1-phosphate + Purine in the cytosol. purine-nucleoside:phosphate ribosyltransferase (EC 2.4.2.1), encoded by BPNJPA_00385.
- Ribose 1-phosphate <-> alpha-D-Ribose 5-phosphate in the cytosol. D-Ribose 1,5-phosphomutase (EC 5.4.2.7, 2.7.5.6), encoded by BPNJPA_00425 or BPNJPA_01295.
- Phosphate + N-Ribosylnicotinamide -> H+ + Ribose 1-phosphate + Nicotinamide in the cytosol. N-Ribosylnicotinamide:orthophosphate ribosyltransferase (EC 2.4.2.1), encoded by BPNJPA_00385.
- Phosphate + Nicotinate D-ribonucleoside -> H+ + Ribose 1-phosphate + Niacin in the cytosol. Nicotinate D-ribonucleoside:orthophosphate ribosyltransferase (EC 2.4.2.1), encoded by BPNJPA_00385.
- Phosphate + Xanthosine -> Ribose 1-phosphate + XAN in the cytosol. Xanthosine:orthophosphate ribosyltransferase (EC 2.4.2.1), encoded by BPNJPA_00385.